One subsystem of Clostridium difficile CD196 (cgj-tang/MAMBO_MCMC_run), a genome-scale metabolic model of Clostridioides difficile CD196: 6 reactions and 7 genes.
The model file names no subsystems; reactions are grouped by the subsystem or pathway that their identifiers have in BiGG, VMH, KEGG or MetaCyc, so a group may be only a fragment of its pathway.

1. cob(I)yrinic acid a,c-diamide adenosyltransferase, EC 2.5.1.17
   ATP + Cob(I)yrinate a,c diamide + H+ → Adenosyl cobyrinate diamide + triphosphate(5-)  (cytosol)
   Genes: 645462.11.peg.3368

2. precorrin-3B C17-methyltransferase, EC 2.1.1.131
   S-Adenosyl-L-methionine + Precorrin 3B → S-Adenosyl-L-homocysteine + 3 H+ + Precorrin 4  (cytosol)
   Genes: 645462.11.peg.3405

3. precorrin-4 C11-methyltransferase, EC 2.1.1.133
   S-Adenosyl-L-methionine + Precorrin 4 → S-Adenosyl-L-homocysteine + H+ + Precorrin 5  (cytosol)
   Genes: 645462.11.peg.3407

4. precorrin-6A reductase, EC 1.3.1.54
   H+ + NADPH + Precorrin 6A → NADP+ + Precorrin 6B  (cytosol)
   Genes: 645462.11.peg.3404

5. precorrin-6Y C5,15-methyltransferase (decarboxylating), EC 2.1.1.132
   2 S-Adenosyl-L-methionine + Precorrin 6B → 2 S-Adenosyl-L-homocysteine + CO2 + 2 H+ + Precorrin 8  (cytosol)
   Genes: 645462.11.peg.3409 or 645462.11.peg.3408

6. Hydrogenobyrinate  <=> Hydrogenobyrinate a,c diamide, EC 6.3.5.9, 6.3.5.11
   2 ATP + 2 L-glutamine + H2O + Hydrogenobyrinate → 2 ADP + 2 L-glutamate(1-) + H+ + Hydrogenobyrinate a,c diamide + Diphosphate  (cytosol)
   Genes: 645462.11.peg.3415

Subsystem: Porphyrin and chlorophyll metabolism